Pyruvate metabolism in Mycobacterium abscessus 4S 0116 S
Subsystem of AGORA2 Mycobacterium abscessus 4S 0116 S, a genome-scale metabolic model of Mycobacterium abscessus 4S 0116 S, version 2.01. It holds 11 reactions and 22 genes.
Reactions are grouped by the subsystem they have in other AGORA2 strains.

- Aminoacetaldehyde + H2O + NAD+ <=> Glycine + 2 H+ + NADH in the cytoplasm. aldehyde dehydrogenase (aminoacetaldehyde, nad[c]) (EC 1.2.1.3), encoded by HJ99_RS06615 or HJ99_RS15305 or HJ99_RS00250 or HJ99_RS08440 or HJ99_RS22120 or HJ99_RS00790 or HJ99_RS06045 or HJ99_RS14745.
- CO2 + NADH + Succinyl-CoA => 2-Oxoglutarate + CoA + NAD+ in the cytoplasm. 2-Oxogluterate synthase (EC 1.2.4.2, 1.8.1.4, 2.3.1.61), encoded by HJ99_RS21300 or HJ99_RS21300.
- D-Glyceraldehyde + H+ + NADH <=> Glycerol + NAD+ in the cytoplasm. alcohol dehydrogenase (glycerol) (EC 1.1.1.1), encoded by HJ99_RS12300 or HJ99_RS07115 or HJ99_RS00200 or HJ99_RS06270 or HJ99_RS07030.
- glycerone + Phosphoenolpyruvate => Dihydroxyacetone phosphate + Pyruvate in the cytoplasm. Dihydroxyacetone phosphotransferase (EC 2.7.1.121), encoded by HJ99_RS03610.
- H2O + Pyruvate + Ubiquinone-8 => Acetate + CO2 + Ubiquinol-8 in the cytoplasm. pyruvate oxidase (EC 1.2.2.2), encoded by HJ99_RS03910.
- Acetate + ATP <=> Acetyl phosphate + ADP in the cytoplasm. acetate kinase (EC 2.7.2.1), encoded by HJ99_RS07820.
- Acetyl phosphate + H2O => Acetate + H+ + phosphate in the cytoplasm. acylphosphatase (2) (EC 3.6.1.7), encoded by HJ99_RS24095.
- Acetyl-CoA + phosphate <=> Acetyl phosphate + CoA in the cytoplasm. phosphotransacetylase (EC 2.3.1.8), encoded by HJ99_RS07815.
- H2O + (S)-lactaldehyde + NAD+ => 2 H+ + L-lactate + NADH in the cytoplasm. Lactaldehyde Dehydrogenase (EC 1.2.1.22), encoded by HJ99_RS10840.
- H2O + (R)-S-lactoylglutathionate(1-) => Reduced glutathione + H+ + D-lactate in the cytoplasm. Hydroxyacylglutathione Hydrolase (EC 3.1.2.6), encoded by HJ99_RS14905.
- Reduced glutathione + methylglyoxal => (R)-S-lactoylglutathionate(1-) in the cytoplasm. Lactoylglutathione Lyase (EC 4.4.1.5), encoded by HJ99_RS16380.

Genes: HJ99_RS06615, HJ99_RS15305, HJ99_RS00250, HJ99_RS08440, HJ99_RS22120, HJ99_RS00790, HJ99_RS06045, HJ99_RS14745, HJ99_RS07820, HJ99_RS24095, HJ99_RS21300, HJ99_RS12300, HJ99_RS07115, HJ99_RS00200, HJ99_RS06270, HJ99_RS07030, HJ99_RS03610, HJ99_RS14905, HJ99_RS10840, HJ99_RS16380, HJ99_RS03910, HJ99_RS07815